Organism: Homo sapiens
Category: Metabolite Pathway / Metabolic

Description
A triglyceride (TG, triacylglycerol, TAG, or triacylglyceride) is an ester derived from glycerol and three fatty acids. Triglycerides are the main constituents of body fat in humans and other animals, as well as vegetable fat. They are also present in the blood to enable the bidirectional transference of adipose fat and blood glucose from the liver, and are a major component of human skin oils. (Wikipedia) De novo biosynthesis of triglycerides is also known as the phosphatidic acid pathway, and it is mainly associated with the liver and adipose tissue. All membrane-localized enzymes are coloured dark green in the image. First, dihydroxyacetone phosphate (or glycerone phosphate) from glycolysis is used by the cytosolic enzyme glycerol-3-phosphate dehydrogenase [NAD(+)] to synthesize sn-glycerol 3-phosphate. Second, the mitochondrial outer membrane enzyme glycerol-3-phosphate acyltransferase esterifies an acyl-group to the sn-1 position of sn-glycerol 3-phosphate to form 1-acyl-sn-glycerol 3-phosphate (lysophosphatidic acid or LPA). The next three steps are localized to the endoplasmic reticulum membrane. The enzyme 1-acyl-sn-glycerol-3-phosphate acyltransferase converts LPA into phosphatidic acid (1,2-diacyl-sn-glycerol 3-phosphate) by esterifying an acyl-group to the sn-2 position of the glycerol backbone. Next, magnesium-dependent phosphatidate phosphatase catalyzes the conversion of phosphatidic acid into diacylglycerol. Last, the enzyme diacylglycerol O-acyltransferase synthesizes triacylglycerol from diacylglycerol and a fatty acyl-CoA.

Reactions
1. NADH + Dihydroxyacetone phosphate + Hydrogen Ion => NAD + Glycerol 3-phosphate; catalyst: Glycerol-3-phosphate dehydrogenase [NAD(+)], cytoplasmic (GPD1)
2. Palmityl-CoA + Glycerol 3-phosphate => Coenzyme A + LPA(16:0/0:0); catalyst: Glycerol-3-phosphate acyltransferase 1, mitochondrial (GPAM)
3. LPA(16:0/0:0) + Meadoyl-CoA => Coenzyme A + PA(16:0/20:3(5Z,8Z,11Z)); catalyst: 1-acyl-sn-glycerol-3-phosphate acyltransferase alpha (AGPAT1)
4. Water + PA(16:0/20:3(5Z,8Z,11Z)) => DG(16:0/20:3(5Z,8Z,11Z)/0:0) + Phosphate; catalyst: Phosphatidate phosphatase LPIN1 (LPIN1)
5. DG(16:0/20:3(5Z,8Z,11Z)/0:0) + Docosadienoyl-CoA => Coenzyme A + TG(16:0/20:3(5Z,8Z,11Z)/22:2(13Z,16Z)); catalyst: Diacylglycerol O-acyltransferase 1 (DGAT1)

Linked pathways
Glycolysis via Dihydroxyacetone phosphate

Proteins
Glycerol-3-phosphate acyltransferase 1, mitochondrial (GPAM, Q9HCL2); Glycerol-3-phosphate dehydrogenase [NAD(+)], cytoplasmic (GPD1, P21695); 1-acyl-sn-glycerol-3-phosphate acyltransferase alpha (AGPAT1, Q99943); Diacylglycerol O-acyltransferase 1 (DGAT1, O75907); Phosphatidate phosphatase LPIN1 (LPIN1, Q14693)

Metabolites
Coenzyme A; DG(16:0/20:3(5Z,8Z,11Z)/0:0); Dihydroxyacetone phosphate; Docosadienoyl-CoA; Glycerol 3-phosphate; Hydrogen Ion; LPA(16:0/0:0); Meadoyl-CoA; NAD; NADH; PA(16:0/20:3(5Z,8Z,11Z)); Palmityl-CoA; Phosphate; TG(16:0/20:3(5Z,8Z,11Z)/22:2(13Z,16Z)); Water

References
PMID 18238778, PMID 21873652, PMID 16214399, PMID 8944226, PMID 24549054, PMID 7772607, PMID 14702039, PMID 17974005

Pathway: De Novo Triacylglycerol Biosynthesis TG(16:0/20:3(5Z,8Z,11Z)/22:2(13Z,16Z)) (SMP0017891, PW018766)